AGORA2 Escherichia fergusonii B253: ROS detoxification
Organism: Escherichia fergusonii B253
3 reactions and 7 genes.

1. Superoxide Dismutase (SPODM), EC 1.15.1.1
   2 proton + 2 superoxide → Hydrogen peroxide + O2  (cytosol)
   Genes: ERIG_RS03510 or ERIG_RS12985 or ERIG_RS13035
   KEGG R00275; MetaNetX MNXR104498

2. hydrogen peroxide reductase (thioredoxin) (THIORDXi), EC 1.11.1.7
   Hydrogen peroxide + Reduced thioredoxin → 2 Water + Oxidized thioredoxin  (cytosol)
   Genes: ERIG_RS00930 or ERIG_RS21000
   MetaNetX MNXR84323

3. Hydrogen-Peroxide:Hydrogen-Peroxide Oxidoreductase Ec:1.11.1.6 (r0010)
   2 Hydrogen peroxide → 2 Water + O2  (cytosol)
   Genes: ERIG_RS03685 or ERIG_RS12730
   MetaNetX MNXR1045

Genes: ERIG_RS03510, ERIG_RS12985, ERIG_RS13035, ERIG_RS00930, ERIG_RS21000, ERIG_RS03685, ERIG_RS12730